phospholipid biosynthesis CL(16:1(9Z)/16:1(9Z)/18:1(9Z)/18:1(9Z)) (PW001549)

Organism: Escherichia coli K-12 MG1655
Source: ECMDB

Proteins:
1-acyl-sn-glycerol-3-phosphate acyltransferase (plsC, b3018, P26647); Acyl carrier protein (acpP, b1094, P0A6A8); CDP-diacylglycerol--glycerol-3-phosphate 3-phosphatidyltransferase (pgsA, b1912, P0ABF8); CDP-diacylglycerol--serine O-phosphatidyltransferase (pssA, b2585, P23830); Cardiolipin synthase (cls, b1249, P0A6H8); Cardiolipin synthase C (clsC, b1046, P75919); Glycerol-3-phosphate acyltransferase (plsB, b4041, P0A7A7); Glycerol-3-phosphate dehydrogenase [NAD(P)+] (gpsA, b3608, P0A6S7); Phosphatidate cytidylyltransferase (cdsA, b0175, P0ABG1); Phosphatidylglycerophosphatase A (pgpA, b0418, P18200); Phosphatidylglycerophosphatase B (pgpB, b1278, P0A924); Phosphatidylserine decarboxylase proenzyme (psd, b4160, P0A8K1); Putative cardiolipin synthase ybhO (ybhO, b0789, P0AA84)

Metabolites:
1,2-Diacyl-sn-glycerol (dihexadec-9-enoyl, n-C16:1); CDP-1,2-dihexadec-9-enoylglycerol; CDP-DG(19:1(9Z)/18:1(9Z)); CL(16:1(9Z)/16:1(9Z)/18:1(9Z)/18:1(9Z)); Carbon dioxide; Coenzyme A; Cytidine monophosphate; Cytidine triphosphate; DG(19:1(9Z)/18:1(9Z)/0:0); Dihydroxyacetone phosphate; Ethanolamine; Glycerol; Glycerol 3-phosphate; Hydrogen ion; L-Serine; LPA(18:1(9Z)/0:0); NADP; NADPH; Octadecenoyl-CoA (N-C18:1CoA); PE(18:1(9Z)/18:1(9Z)); PG(16:1(9Z)/16:1(9Z)); PGP(16:1(9Z)/16:1(9Z)); PGP(18:1(9Z)/18:1(9Z)); PS(18:1(9Z)/18:1(9Z)); PS(19:iso/18:1(9Z)); Phosphate; Pyrophosphate; Stearoyl-CoA; Water

Reactions of these enzymes among the pathway's metabolites:
1. Dihydroxyacetone phosphate + Hydrogen Ion + NADPH => NADP + Glycerol 3-phosphate; enzyme: Glycerol-3-phosphate dehydrogenase [NAD(P)+] (gpsA)
2. DG(19:1(9Z)/18:1(9Z)/0:0) + Hydrogen Ion + Cytidine triphosphate => Pyrophosphate + CDP-DG(19:1(9Z)/18:1(9Z)); enzyme: Phosphatidate cytidylyltransferase (cdsA)
3. CDP-DG(19:1(9Z)/18:1(9Z)) + Glycerol 3-phosphate => Hydrogen Ion + Cytidine monophosphate + PGP(18:1(9Z)/18:1(9Z)); enzyme: CDP-diacylglycerol--glycerol-3-phosphate 3-phosphatidyltransferase (pgsA)
4. Water + PGP(16:1(9Z)/16:1(9Z)) => Phosphate + PG(16:1(9Z)/16:1(9Z)); enzyme: Phosphatidylglycerophosphatase A (pgpA), Phosphatidylglycerophosphatase B (pgpB)
5. PS(18:1(9Z)/18:1(9Z)) + Hydrogen Ion => PE(18:1(9Z)/18:1(9Z)) + Carbon dioxide; enzyme: Phosphatidylserine decarboxylase proenzyme (psd)
6. PG(16:1(9Z)/16:1(9Z)) + PE(18:1(9Z)/18:1(9Z)) => Ethanolamine + CL(16:1(9Z)/16:1(9Z)/18:1(9Z)/18:1(9Z)); enzyme: Cardiolipin synthase C (clsC)